iUL909 (iAMB-RWTH-Aachen/Opol-GSMM), a genome-scale metabolic model of an organism or community that the file does not name: subsystems with one or two reactions
The model file names no subsystems; reactions are grouped by the subsystem or pathway that their identifiers have in BiGG, VMH, KEGG or MetaCyc, so a group may be only a fragment of its pathway.

Polyphosphate Metabolism
- 19 H+ + 20 oligophosphate (5-P) ⇌ 19 H2O + polyphosphate (100-P) in the vacuole. POLYPPE (EC 3.6.1.10), encoded by OGAPODRAFT_17427. PAS_chr1-4_0017
- 4 H2O + oligophosphate (5-P) → 4 H+ + 5 Phosphate in the vacuole. POLYPPX, encoded by OGAPODRAFT_74884. PAS_chr2-1_0101

Glycosylation pathway
- GDP-D-mannose + (Man)1 (Ser/Thr)1 → GDP + H+ + (Man)2 (Ser/Thr)1 in the Golgi apparatus. OPMT1 (EC 2.4.1.-), encoded by OGAPODRAFT_17349 or OGAPODRAFT_17001 or OGAPODRAFT_86070 or OGAPODRAFT_81878. PAS_chr2-1_0256 or PAS_chr2-1_0212 or PAS_chr4_0777 or PAS_chr1-1_0286 or PAS_chr1-3_0138 or PAS_chr3_0215
- GDP-D-mannose + (Man)2 (Ser/Thr)1 → GDP + H+ + (Man)3 (Ser/Thr)1 in the Golgi apparatus. OPMT2 (EC 2.4.1.-), encoded by OGAPODRAFT_17349 or OGAPODRAFT_17001 or OGAPODRAFT_86070 or OGAPODRAFT_81878. PAS_chr2-1_0256 or PAS_chr2-1_0212 or PAS_chr4_0777 or PAS_chr1-1_0286 or PAS_chr1-3_0138 or PAS_chr3_0215

Other
- H+ + Bicarbonate ⇌ CO2 + H2O in the mitochondrion. HCO3DH (EC 4.2.1.1), encoded by OGAPODRAFT_42796. PAS_chr4_0578

Propanoate Metabolism
- 2-Hydroxybutyrate + NAD+ ⇌ 2-Oxobutanoate + H+ + NADH in the cytosol. 2 HydroxybutyrateNAD oxidoreductase (EC 1.1.1.27), no gene assigned.

Galactose Metabolism
- D-Gal-alpha-1->6D-Glucose + H2O → D-Galactose + D-Glucose in the cytosol. Alpha D glucoside glucohydrase (EC 3.2.1.20), encoded by OGAPODRAFT_15360.
- Galactosylglycerol + H2O ⇌ D-Galactose + Glycerol in the cytosol. Galactosylglycerol galactohydrolase (EC 3.2.1.22), no gene assigned.

Fructose and Mannose Metabolism
- ATP + D-Fructose 1-phosphate → ADP + D-Fructose 1,6-bisphosphate + H+ in the cytosol. Fructose-1-phosphate kinase (EC 2.7.1.56), no gene assigned.

N-Glycan Metabolism
- GDP-D-mannose + beta-D-Mannosyldiacetylchitobiosyldiphosphodolichol → GDP + H+ + alpha-D-mannosyl-beta-D-mannosyl-diacetylchitobiosyldiphosphodolichol in the Golgi apparatus. Glycolipid 1 6 alpha D mannosyltransferase  Golgi apparatus (EC 2.4.1.131), encoded by OGAPODRAFT_75699 or OGAPODRAFT_15812 or OGAPODRAFT_97171 or OGAPODRAFT_15752. PAS_chr3_1162 or PAS_chr2-2_0201 or PAS_chr1-4_0050 or PAS_chr2-2_0105
- GDP-D-mannose + alpha-D-mannosyl-beta-D-mannosyl-diacetylchitobiosyldiphosphodolichol → GDP + H+ + (alpha-D-mannosyl)2-beta-D-mannosyl-diacetylchitobiosyldiphosphodolichol in the Golgi apparatus. Glycolipid 1 3 alpha D mannosyltransferase  Golgi apparatus (EC 2.4.1.131), encoded by OGAPODRAFT_75699 or OGAPODRAFT_15812 or OGAPODRAFT_97171 or OGAPODRAFT_15752. PAS_chr3_1162 or PAS_chr2-2_0201 or PAS_chr1-4_0050 or PAS_chr2-2_0105

Amino sugar and nucleotide sugar Metabolism
- D-Glucosamine 6-phosphate + H2O → D-Fructose 6-phosphate + Ammonium in the cytosol. Glucosamine-6-phosphate deaminase (EC 3.5.99.6), encoded by OGAPODRAFT_84591. PAS_chr2-1_0626

Pyruvate Metabolism
- Dihydroxyacetone phosphate → Methylglyoxal + Phosphate in the cytosol. Methylglyoxal synthase (EC 4.2.3.3), no gene assigned.

Pantothenate and COA Biosynthesis
- ATP + H+ + Pantetheine 4'-phosphate → Dephospho-CoA + Diphosphate in the mitochondrion. Panthetheine phosphate adenylyltransferase (EC 2.7.7.3), no gene assigned.

Sugar alcohol and other sugar Metabolism
- NAD+ + Xylitol → H+ + NADH + D-Xylulose in the cytosol. Xylitol dehydrogenase  D xyulose forming (EC 1.1.1.9), no gene assigned.

Pentose and glucuronate interconversions
- L-Arabinose + H+ + NADPH ⇌ L-Arabinitol + NADP in the cytosol. Arabinose reductase (EC 1.1.1.21), encoded by OGAPODRAFT_15259. fgenesh1_kg.1_#_232_#_isotig00929
- H+ + NADH + D-Xylulose → D-Arabitol + NAD+ in the cytosol. D-arabitol dehydrogenase (EC 1.1.1.116), encoded by OGAPODRAFT_94637. PAS_chr2-1_0775

GlycolysisGluconeogenesis
- ATP + D-Glucose → ADP + beta-D-glucose 6-phosphate + H+ in the cytosol. Glucokinase (EC 2.7.1.-), encoded by OGAPODRAFT_99403. PAS_chr4_0624

Butanoate metabolism
- CO2 + H2O ⇌ H+ + Bicarbonate in the cytosol. HCO3 equilibration reaction (EC 4.2.1.1), no gene assigned.
- BDOH + NAD+ ⇌ (R)-Acetoin + H+ + NADH in the cytosol. R R  butanediol dehydrogenase (EC 1.1.1.4), encoded by OGAPODRAFT_23093. PAS_chr1-1_0490

--
- CO2 + H2O ⇌ H+ + Bicarbonate in the nucleus. HCO3 equilibrium reaction  nuclear (EC 4.2.1.1), no gene assigned.

C5-Branched dibasic acid metabolism
- ATP + CoA + Itaconate ⇌ ADP + Itaconyl-CoA + Phosphate in the mitochondrion. Itaconate  CoA ligase  ADP forming   mitochondrial (EC 6.2.1.-, 6.2.1.5), encoded by OGAPODRAFT_17475 and OGAPODRAFT_52668. PAS_chr2-2_0407 and PAS_chr3_0831

Purine metabolism
- ATP + IDP ⇌ ADP + ITP in the cytosol. Nucleoside diphosphate kinase  ATPIDP (EC 2.7.4.6), encoded by OGAPODRAFT_16755. PAS_chr2-2_0059
- AMP + ATP ⇌ 2 ADP in the mitochondrion. Adenylate kinase  mitochondrial (EC 2.7.4.10), encoded by OGAPODRAFT_6139. PAS_chr2-1_0111

Proline Metabolism
- L-Glutamate 5-semialdehyde + H2O + NADP → L-Glutamate + 2 H+ + NADPH in the mitochondrion. D1 pyrroline 5 carboxylate dehydrogenase  mitochondrial (EC 1.2.1.88), encoded by OGAPODRAFT_101511. PAS_chr2-2_0496

Cofactor and Prosthetic Group Metabolism
- H2O2 + Reduced thioredoxin → 2 H2O + Oxidized thioredoxin in the cytosol. Hydrogen peroxide reductase (thioredoxin) (EC 1.11.1.15, 1.17.4.2), encoded by OGAPODRAFT_16862 or OGAPODRAFT_15714. PAS_chr2-2_0220 or PAS_chr4_0284

Terpenoid backbone biosynthesis
- Geranylgeranyl diphosphate + Isopentenyl diphosphate → All trans Pentaprenyl diphosphate + Diphosphate in the cytosol. Geranylgeranyltranstransferase (EC 2.5.1.81), no gene assigned.

Phospholipid Biosynthesis
- ATP + 1D-myo-Inositol 1,3,4,5,6-pentakisphosphate → ADP + H+ + myo-Inositol hexakisphosphate in the nucleus. Inositol 1 3 4 5 6 pentakisphosphate 2 kinase  nuclear (EC 2.7.1.158), no gene assigned. PAS_chr3_0630

Transport of unknown mechanism
- 4-Aminobenzoate [cytosol] ⇌ 4-Aminobenzoate [extracellular space]. 4 Aminobenzoate mitochondrial transport via diffusion, no gene assigned.

Taurine and hypotaurine metabolism
- L-Cysteine + Oxygen → 3-Sulfino-L-alanine + H+ in the cytosol. Cysteine oxidase (EC 1.13.11.20), encoded by OGAPODRAFT_83179. PAS_chr2-2_0322
- 3-Sulfino-L-alanine + H+ → CO2 + Hypotaurine in the cytosol. 3-Sulfino-L-alanine carboxy-lyase (EC 4.1.1.15), encoded by OGAPODRAFT_16095 or OGAPODRAFT_102625. PAS_chr3_0965 or PAS_chr2-1_0343

Propanoate metabolism
- Acetoacetate + ATP + CoA ⇌ Acetoacetyl-CoA + AMP + Diphosphate in the mitochondrion. Acetoacetyl-CoA:acetate CoA-transferase (EC 6.2.1.16), no gene assigned.
- (S)-Methylmalonate semialdehyde + CoA + NAD+ → CO2 + NADH + Propanoyl-CoA in the mitochondrion. (S)-Methylmalonate semialdehyde:NAD+ oxidoreductase (CoA-propanoylating) (EC 1.2.1.27), encoded by OGAPODRAFT_16764. PAS_chr4_0470

TCA cycle
- Citrate ⇌ Isocitrate in the peroxisome. Aconitate hydratase, glyoxysome (EC 4.2.1.3), no gene assigned.
- ATP + Bicarbonate + Pyruvate → ADP + H+ + Oxaloacetate + Phosphate in the cytosol. Pyruvate carboxylase (EC 6.4.1.1), encoded by OGAPODRAFT_87688. PAS_chr2-2_0024

Vitamins & Cofactor Biosynthesis
- acyl carrier protein + H2O → Apo-[acyl-carrier-protein] + H+ + Pantetheine 4'-phosphate in the cytosol. [acyl-carrier-protein] phosphodiesterase (EC 3.1.4.14), no gene assigned.

Aminosugar metabolism
- Chitin (monomer) + H2O → N-Acetyl-D-glucosamine in the cytosol. CHTNASE (EC 3.2.1.14), encoded by OGAPODRAFT_77322. PAS_chr3_0107

D-Alanine metabolism
- D-Alanine [cytosol] ⇌ D-Alanine [peroxisome]. D-Alanine transport to perixosome, no gene assigned.

Glyoxylate and dicarboxylate metabolism
- 4-Hydroxy-2-oxoglutarate → Glyoxylate + Pyruvate in the cytosol. 2-dehydro-3-deoxy-phosphogluconate aldolase (EC 4.1.3.16), no gene assigned.
- Glycine + H2O + Oxygen → Glyoxylate + H2O2 + Ammonium in the cytosol. Glycine oxidase (EC 1.4.3.1), encoded by OGAPODRAFT_49322. PAS_chr3_1033 Closed in the default model.

Fatty acid elongation
- H+ + (9Z,12Z,15Z)-Octadecatrienoyl-CoA + NADPH + Oxygen → 2 H2O + NADP + stearidonyl-CoA in the cytosol. Fatty acyl-CoA desaturase (n-C18:2CoA -> n-C18:3CoA) (EC 1.14.19.6, 1.14.19.-), encoded by OGAPODRAFT_16505 or OGAPODRAFT_100017. PAS_chr4_0052 or PAS_chr4_0743

Folate biosynthesis
- 2-Amino-4-hydroxy-6-hydroxymethyl-7,8-dihydropteridine + 4-Aminobenzoate → Dihydropteroate + H2O in the cytosol. Dihydropteroate synthase (EC 2.5.1.15), encoded by OGAPODRAFT_38767. PAS_chr2-2_0302

Valine, leucine and isoleucine degradation
- 2-Methylbut-2-enoyl-CoA + H2O → (2S,3S)-3-Hydroxy-2-methylbutanoyl-CoA in the mitochondrion. 2 Methylprop 2 enoyl CoA  2 Methylbut 2 enoyl CoA (EC 4.2.1.-, 1.1.1.378), encoded by OGAPODRAFT_16776 or OGAPODRAFT_81917.

Inorganic Ion Transport and Metabolism
- 4 Fe2+ + 4 H+ + Oxygen → 4 Fe3+ + 2 H2O in the cytosol. Ferroxidase (EC 1.16.3.1), encoded by OGAPODRAFT_16072. PAS_chr2-1_0787 or Q9C1Z1_PICPA

Respiratory chain
- 2 Reduced ferredoxin + H+ + NADP ⇌ 2 Oxidized ferredoxin + NADPH in the cytosol. FRDO (EC 1.18.1.6), encoded by OGAPODRAFT_6292. PAS_chr3_0058

EICOSANOID METABOLISM
- H2O + Leukotriene A4 → Leukotriene B4 in the cytosol. Leukotriene A-4 hydrolase (EC 3.3.2.10), encoded by OGAPODRAFT_81446. PAS_chr2-1_0487

Inositol Metabolism
- CoA + 3-Oxopropanoate + NAD+ → Acetyl-CoA + CO2 + NADH in the cytosol. Methylmalonate-semialdehyde dehydrogenase (malonic semialdehyde) (EC 1.2.1.18), no gene assigned.

Biomass and maintenance functions
- ATP + H2O → ADP + H+ + Phosphate in the cytosol. Nucleoside-triphosphatase (ATP) (EC 3.6.4.6, 7.1.2.1, 3.6.3.8, 7.2.2.3, 3.6.3.1), encoded by OGAPODRAFT_99236 or OGAPODRAFT_15832 or OGAPODRAFT_88121 or OGAPODRAFT_16127 or OGAPODRAFT_16979 or OGAPODRAFT_16732 or OGAPODRAFT_88384 or OGAPODRAFT_16553 or OGAPODRAFT_15369 or OGAPODRAFT_101659 or OGAPODRAFT_75314 or OGAPODRAFT_15144 or OGAPODRAFT_17125 or OGAPODRAFT_15944 or OGAPODRAFT_102407 or OGAPODRAFT_99236 or OGAPODRAFT_17393 or OGAPODRAFT_90750 or OGAPODRAFT_16518 or OGAPODRAFT_101226 or OGAPODRAFT_16482 or OGAPODRAFT_97405 and OGAPODRAFT_81366 and OGAPODRAFT_81545 and OGAPODRAFT_90434 and OGAPODRAFT_16968 or OGAPODRAFT_16537 and OGAPODRAFT_15472. PAS_chr3_0342 or PAS_chr1-3_0195 or PAS_chr1-1_0002 or PAS_chr1-1_0054 or PAS_chr1-1_0079 or PAS_chr1-1_0114 or PAS_chr1-1_0117 or PAS_chr1-1_0299 or PAS_chr1-1_0428 or PAS_chr1-4_0233 or PAS_chr1-4_0519 or PAS_chr2-1_0011 or PAS_chr2-1_0807 or PAS_chr2-1_0057 or PAS_chr2-1_0813 or PAS_chr2-1_0710 or PAS_chr2-1_0756 or PAS_chr3_0342 or PAS_chr3_0731 or PAS_chr3_0881 or PAS_chr3_0918 or PAS_chr3_1006 or PAS_chr3_1091 or PAS_chr4_0736 and PAS_chr4_0731 and PAS_chr4_0226 and PAS_chr4_0300 and PAS_chr4_0387 or PAS_chr4_0419 and PAS_chr4_0732
- ATP + H2O → ADP + H+ + Phosphate in the cytosol. ATP maintenance requirement (EC 3.6.1.15, 3.6.1.3, 3.6.1.5), no gene assigned.

CoA Biosynthesis
- D-4'-Phosphopantothenate + ATP + L-Cysteine → N-((R)-4-Phosphopantothenoyl)-L-cysteine + AMP + H+ + Diphosphate in the cytosol. 4'-Phosphopantothenate:L-cysteine ligase (EC 6.3.2.51), encoded by OGAPODRAFT_81537. PAS_chr2-2_0204

Amino Acid Metabolism
- L-Glutamate 5-semialdehyde + H2O + NAD+ ⇌ L-Glutamate + 2 H+ + NADH in the mitochondrion. PUTA3 (EC 1.2.1.3), encoded by OGAPODRAFT_16764 or OGAPODRAFT_17164. PAS_chr2-1_0853 or PAS_chr4_0254

beta-Alanine metabolism
- H2O + Oxygen + Spermidine → 1,3-Diaminopropane + 4-Aminobutanal + H2O2 in the cytosol. Spermidine:(acceptor) oxidoreductase (EC 1.5.99.6), no gene assigned.

ROS Detoxification
- 2 H+ + 2 Superoxide anion → H2O2 + Oxygen in the cytosol. Superoxide dismutase (EC 1.15.1.1), encoded by OGAPODRAFT_15662 or OGAPODRAFT_93067. PAS_chr4_0786 or PAS_chr1-1_0275
- 2 H+ + 2 Superoxide anion → H2O2 + Oxygen in the mitochondrion. Superoxide dismutase (EC 1.15.1.1), encoded by OGAPODRAFT_40331 or OGAPODRAFT_15457 or OGAPODRAFT_15664 or OGAPODRAFT_93067. PAS_chr2-1_0230 or PAS_chr1-4_0071 or PAS_chr4_0788 or PAS_chr1-1_0275

Transport, Glycosomal
- Succinate [peroxisome] ⇌ Succinate [cytosol]. Succinate transporter, peroxisome, no gene assigned.

Energy Production and Conversion
- H+ + Oxalosuccinate → 2-Oxoglutarate + CO2 in the cytosol. Oxalosuccinate carboxy-lyase (2-oxoglutarate-forming) (EC 1.1.1.42), encoded by OGAPODRAFT_75230 and OGAPODRAFT_16487. PAS_chr2-1_0580 and PAS_chr1-1_0233

Fatty acid oxidation, peroxisome
- 5 CoA + 5 H2O + (9Z,12Z,15Z)-Octadecatrienoyl-CoA + 5 NAD+ + 2 Oxygen → 5 Acetyl-CoA + 2 H2O2 + 5 H+ + 5 NADH + Octanoyl-CoA in the peroxisome. Beta oxidation of long chain fatty acid (EC 1.14.19.1), no gene assigned.

NO3 transport
- Nitrate [extracellular space] → Nitrate [cytosol]. Nitrate transport, extracellular, encoded by OGAPODRAFT_83571.

Aminosugars metabolism
- Acetyl-CoA + D-Glucosamine 6-phosphate ⇌ N-Acetyl-D-glucosamine 6-phosphate + CoA + H+ in the cytosol. N acetylglucosamine 6 phosphate synthase (EC 2.3.1.4), encoded by OGAPODRAFT_91830. PAS_chr4_0060
- N-Acetyl-D-glucosamine 6-phosphate ⇌ N-Acetyl-D-glucosamine 1-phosphate in the cytosol. Phosphoacetylglucosamine mutase (EC 5.4.2.3), encoded by OGAPODRAFT_75900. PAS_chr1-1_0067

IMP Biosynthesis
- 5-amino-1-(5-phospho-D-ribosyl)imidazole + CO2 ⇌ 5-amino-1-(5-phospho-D-ribosyl)imidazole-4-carboxylate + H+ in the cytosol. Phosphoribosylaminoimidazole carboxylase (EC 4.1.1.21), encoded by OGAPODRAFT_16332. PAS_chr3_0085

Biotin metabolism
- ATP + Biotin + H+ → Biotinyl-5'-AMP + Diphosphate in the cytosol. Biotin acetyl CoA carboxylase ligase (EC 6.3.4.9), encoded by OGAPODRAFT_15371. PAS_chr3_0569

Steroid biosynthesis
- Ergosta-5,7,22,24,(28)-tetraen-3beta-ol + H+ + NADPH → Ergosterol + NADP in the endoplasmic reticulum. C s24 sterol reductase  endoplamic reticular (EC 1.3.1.71, 1.6.2.2), encoded by OGAPODRAFT_16153 or OGAPODRAFT_15555. PAS_chr4_0063 or PAS_chr4_0737

Carnitine shuttle
- Acetyl-CoA + Carnitine ⇌ O-Acetylcarnitine + CoA in the cytosol. Carnitine O acetyltransferase (EC 2.3.1.7), encoded by OGAPODRAFT_75355 or OGAPODRAFT_16745. PAS_chr1-4_0074 or PAS_chr3_0761

Fatty acid oxidation
- Dodecanoyl-ACP + H2O ⇌ acyl carrier protein + Dodecanoate + H+ in the cytosol. FA120ACPH (EC 2.3.1.86), encoded by OGAPODRAFT_89872 and OGAPODRAFT_16241. PAS_chr1-1_0008 and PAS_chr1-4_0295
- H2O + Palmitoyl-ACP ⇌ acyl carrier protein + H+ + Hexadecanoate in the cytosol. FA160ACPH (EC 2.3.1.86), encoded by OGAPODRAFT_89872 and OGAPODRAFT_16241. PAS_chr1-1_0008 and PAS_chr1-4_0295

Methane metabolism
- Formate + NAD+ → CO2 + NADH in the cytosol. Formate dehydrogenase (EC 1.17.1.9, 1.1.1.26), encoded by OGAPODRAFT_80896 or OGAPODRAFT_16510. PAS_chr3_0932 or PAS_chr4_0593

Galactose metabolism
- alpha-D-Glucose 1-phosphate + H+ + UTP ⇌ Diphosphate + UDP-glucose in the cytosol. GALU (EC 2.7.7.9), encoded by OGAPODRAFT_17354. PAS_chr1-3_0122

Purine synthesis
- 10-Formyltetrahydrofolate + N1-(5-Phospho-D-ribosyl)glycinamide → N2-Formyl-N1-(5-phospho-D-ribosyl)glycinamide + H+ + Tetrahydrofolate in the cytosol. GARFTi (EC 2.1.2.2), encoded by OGAPODRAFT_16943. PAS_chr2-1_0121
- 5-amino-1-(5-phospho-D-ribosyl)imidazole-4-carboxylate + L-Aspartate + ATP ⇌ (S)-2-[5-Amino-1-(5-phospho-D-ribosyl)imidazole-4-carboxamido]succinate + ADP + 2 H+ + Phosphate in the cytosol. PRASCS (EC 6.3.2.6), encoded by OGAPODRAFT_17022. PAS_chr1-4_0450

Glyoxylate Metabolism
- Glyoxylate + H+ + NADPH ⇌ Glycolate + NADP in the cytosol. Glycolate dehydrogenase (NADP) (EC 1.1.1.26), encoded by OGAPODRAFT_16510. PAS_chr4_0593

Nicotinate and nicotinamide metabolism
- H+ + Nicotinate + 5-Phospho-alpha-D-ribose 1-diphosphate → Nicotinate D-ribonucleotide + Diphosphate in the cytosol. NAPRTase (rev) (EC 6.3.4.21), encoded by OGAPODRAFT_95758. PAS_chr2-1_0221

Fatty acid synthesis
- Acetyl-CoA + ATP + Bicarbonate ⇌ ADP + H+ + Malonyl-CoA + Phosphate in the mitochondrion. Acetyl Coa carboxylase  mitochondrial (EC 6.4.1.2), encoded by OGAPODRAFT_16497. PAS_chr1-4_0249

Aromatic Compounds Degradation, Phenylacetyl CoA Catabolom
- H+ + Phenylpyruvate → CO2 + Phenylacetaldehyde in the cytosol. Phenylpyruvate decarboxylase (EC 4.1.1.1, 4.1.1.-), encoded by OGAPODRAFT_99052 or OGAPODRAFT_13455 or OGAPODRAFT_95297. PAS_chr3_0188 or PAS_chr3_0095 or PAS_chr4_0314